One subsystem of Path2Models BMID000000140512, a genome-scale metabolic model of Natrialba magadii (strain ATCC 43099 / DSM 3394 / NCIMB 2190 / MS3): 7 reactions and 3 genes.
The model assigns no subsystems; reactions are grouped by the KEGG pathway of their KEGG reaction, so a group may be only a fragment of its pathway. Arrows are two-way because the pipeline did not curate directions.

- CoA + 5-methyl-3-oxo-4-hexenoyl-CoA <-> acetyl-CoA(4-) + 3-methylbut-2-enoyl-CoA in the intracellular. 3-methylcrotonyl-CoA:acetyl-CoA C-acyltransferase (EC 2.3.1.16), encoded by NMAG_RS10115 [Nmag_2116] or NMAG_RS13980 [Nmag_2900]. KEGG R08095.
- CoA + 7-methyl-3-oxooct-6-enoyl-CoA OK <-> acetyl-CoA(4-) + 5-methylhex-4-enoyl-CoA in the intracellular. 7-methyl-3-oxo-6-octenoyl-CoA:acetyl-CoA C-acyltransferase (EC 2.3.1.-, 2.3.1.16), encoded by NMAG_RS10115 [Nmag_2116] or NMAG_RS13980 [Nmag_2900]. KEGG R08091.
- H2O + (R)-(+)-citronellal + NAD(+) <-> H(+) + H(+) + NADH(2-) + citronellate in the intracellular. R08087 (EC 1.2.1.-), encoded by NMAG_RS03985 [Nmag_0838]. KEGG R08087.
- H2O + (S)-(-)-citronellal + NAD(+) <-> H(+) + H(+) + NADH(2-) + citronellate in the intracellular. R08096 (EC 1.2.1.-), encoded by NMAG_RS03985 [Nmag_0838]. KEGG R08096.
- (R)-(+)-citronellol + NAD(+) <-> H(+) + NADH(2-) + (R)-(+)-citronellal in the intracellular. alcohol dehydrogenase [NAD(P)+] (EC 1.1.1.-), encoded by NMAG_RS03985 [Nmag_0838]. KEGG R10125.
- H(+) + (R)-(+)-citronellal + NADPH <-> NADP(+) + (R)-(+)-citronellol in the intracellular. R08084 (EC 1.1.1.183), encoded by NMAG_RS03985 [Nmag_0838]. KEGG R08084.
- H(+) + NADH(2-) + (S)-(-)-citronellal <-> NAD(+) + (S)-(-)-citronellol in the intracellular. alcohol dehydrogenase [NAD(P)+] (EC 1.1.1.-), encoded by NMAG_RS03985 [Nmag_0838]. KEGG R10126.

Subsystem: Geraniol degradation